Lactobacillus apis strain R-53131 (Tjmoutinho/Lactobacillus): Exchange and demand reactions
Organism: Lactobacillus apis
94 reactions.

Boundary reactions, extracellular, both ways: L-methionine R-oxide; Pb; Glycine; H+; L-alanylglycine; ala-L-Thr-L; ala-L-glu-L; Salicin; Cd2+; GLUM; D-Fructose; Glycerol-3-phosphate; H2O; Cu2+; D-Mannitol; Cys-Gly; Maltose; Glycerol; Gly-Met; Phosphate; L-Methionine; Choline sulfate; Zn2+; Choline; ala-L-asp-L; Sucrose; Dulcose; Gly-Phe; D-Serine; L-Serine; D-Methionine; N-Acetyl-D-glucosamine; Butyro-betaine; Gly-Cys; Ursin; XAN; Gly-Gln; Riboflavin; Sorbitol; D-Alanine; Mg; L-Malate; Na+; D-Mannose; BET; Gly-Tyr; fe3; Co2+; ARSENOBETAINE; L-Methionine S-oxide; 2-Oxoglutarate; Hg2+; Ala-Leu; gly-asp-L; D-Glucose; TRHL; HYXN; crotonobetaine; gly-pro-L; Gly-Leu; O2; gly-glu-L; Ala-Gln; met-L-ala-L; gly-asn-L; K+; Ala-His; Thiamin; CELB; CO2; L-Valine; L-Tryptophan; L-Lysine; L-Arginine; Menaquinone 7; NADP; Uridine; Guanosine; Spermidine; Ca2+; dGTP; Folate; Mn2+; ocdca; Cl-; Deoxyadenosine; Thymidine; L-Isoleucine; Sulfate; meso-2,6-Diaminopimelate; Heme; CoA; Putrescine.

Boundary reactions, cytosol, both ways: Biomass.